Inositol phosphate metabolism in an organism or community that the file does not name
Subsystem of l_rhamnosus_GG (BioSystemsUM/lab_models), a genome-scale metabolic model of an organism or community that the file does not name. It holds 6 reactions and 6 genes.
The model file names no subsystems; reactions are grouped by the subsystem or pathway that their identifiers have in BiGG, VMH, KEGG or MetaCyc, so a group may be only a fragment of its pathway.

- 1D-chiro-Inositol + NAD+ <-> 1-Keto-D-chiro-inositol + H+ + NADH in the cytoplasm. 1D-chiro-Inositol + NAD+ <=> 1-Keto-D-chiro-inositol + NADH + H+, encoded by LG00266 [LGG_00266] or LG00267 [LGG_00267]. KEGG R09951.
- 1-Keto-D-chiro-inositol <-> 2-Inosose in the cytoplasm. 1-Keto-D-chiro-inositol <=> 2,4,6/3,5-Pentahydroxycyclohexanone, encoded by LG00271 [LGG_00271]. KEGG R09952.
- 3D-3,5/4-Trihydroxycyclohexane-1,2-dione + H2O -> 5-Deoxy-D-glucuronate + H+ in the cytoplasm. 3D-3,5/4-Trihydroxycyclohexane-1,2-dione + H2O => 5-Deoxy-D-glucuronate, encoded by LG00265 [LGG_00265]. KEGG R08603.
- 5-Deoxy-D-glucuronate <-> 2-Deoxy-5-keto-D-gluconic acid in the cytoplasm. 5-Deoxy-D-glucuronate <=> 2-Deoxy-5-keto-D-gluconic acid, encoded by LG00263 [LGG_00263]. KEGG R08503.
- H2O + 1D-myo-Inositol 3-phosphate -> Myo-Inositol + Phosphate in the cytoplasm. 1D-myo-Inositol 3-phosphate phosphohydrolase (EC 3.1.3.25), encoded by LG01326 [LGG_01326].
- H2O + 1D-myo-Inositol 4-phosphate -> Myo-Inositol + Phosphate in the cytoplasm. 1D-myo-Inositol 4-phosphate phosphohydrolase (EC 3.1.3.25), encoded by LG01326 [LGG_01326].